Cardiolipin Biosynthesis CL(18:1(9Z)/20:4(5Z,8Z,11Z,14Z)/20:5(5Z,8Z,11Z,14Z,17Z)/16:1(9Z)) (SMP0654547)

Organism: Rattus norvegicus
Category: Metabolite Pathway / Metabolic

Summary:
Cardiolipin (CL) is an important component of the inner mitochondrial membrane where it constitutes about 20% of the total lipid composition. It is essential for the optimal function of numerous enzymes that are involved in mitochondrial energy metabolism (Wikipedia). Cardiolipin biosynthesis occurs mainly in the mitochondria, but there also exists an alternative synthesis route for CDP-diacylglycerol that takes place in the endoplasmic reticulum. This second route may supplement this pathway. All membrane-localized enzymes are coloured dark green in the image. First, dihydroxyacetone phosphate (or glycerone phosphate) from glycolysis is used by the cytosolic enzyme glycerol-3-phosphate dehydrogenase [NAD(+)] to synthesize sn-glycerol 3-phosphate. Second, the mitochondrial outer membrane enzyme glycerol-3-phosphate acyltransferase esterifies an acyl-group to the sn-1 position of sn-glycerol 3-phosphate to form 1-acyl-sn-glycerol 3-phosphate (lysophosphatidic acid or LPA). Third, the enzyme 1-acyl-sn-glycerol-3-phosphate acyltransferase converts LPA into phosphatidic acid (PA or 1,2-diacyl-sn-glycerol 3-phosphate) by esterifying an acyl-group to the sn-2 position of the glycerol backbone. PA is then transferred to the inner mitochondrial membrane to continue cardiolipin synthesis. Fourth, magnesium-dependent phosphatidate cytidylyltransferase catalyzes the conversion of PA into CDP-diacylglycerol. Fifth, CDP-diacylglycerol--glycerol-3-phosphate 3-phosphatidyltransferase synthesizes phosphatidylglycerophosphate (PGP). Sixth, phosphatidylglycerophosphatase and protein-tyrosine phosphatase dephosphorylates PGP to form phosphatidylglycerol (PG). Last, cardiolipin synthase catalyzes the synthesis of cardiolipin by transferring a phosphatidyl group from a second CDP-diacylglycerol to PG. It requires a divalent metal cation cofactor.

References:
PMID 15057822, PMID 22673903, PMID 15489334, PMID 15632090